Purine metabolism in Serratia liquefaciens
Subsystem of Serratia_liquefaciens_S38_bc38__testmultiplegenomes_RAST_fbamodel_SEED_model (TheMEMOLab/SalmonMicrobialGenomeAtlas_SMGA), a genome-scale metabolic model of Serratia liquefaciens. It holds 92 reactions and 73 genes.
The model file names no subsystems; reactions are grouped by the subsystem or pathway that their identifiers have in BiGG, VMH, KEGG or MetaCyc, so a group may be only a fragment of its pathway.

1. ATP:AMP phosphotransferase, EC 2.7.4.3
   ATP + AMP + H+ ⇌ 2 ADP  (cytosol_0)
   Genes: Serratia_liquefaciens_S38_bc38__testmultiplegenomes.RAST.CDS.1940

2. ATP:sulfate adenylyltransferase, EC 2.7.7.4
   ATP + Sulfate ⇌ PPi + APS  (cytosol_0)
   Genes: Serratia_liquefaciens_S38_bc38__testmultiplegenomes.RAST.CDS.2251 or Serratia_liquefaciens_S38_bc38__testmultiplegenomes.RAST.CDS.2250

3. ATP:adenylylsulfate 3'-phosphotransferase, EC 2.7.1.25
   ATP + APS → ADP + 3-phosphoadenylylsulfate + H+  (cytosol_0)
   Genes: Serratia_liquefaciens_S38_bc38__testmultiplegenomes.RAST.CDS.2249

4. XTP pyrophosphohydrolase, EC 3.6.1.-, 3.6.1.19, 3.6.1.66
   H2O + XTP → PPi + 2 H+ + XMP  (cytosol_0)
   Genes: Serratia_liquefaciens_S38_bc38__testmultiplegenomes.RAST.CDS.3815

5. Xanthosine-5'-phosphate:L-glutamine amido-ligase (AMP-forming), EC 6.3.5.2
   H2O + ATP + L-Glutamine + XMP → PPi + AMP + L-Glutamate + 3 H+ + GMP  (cytosol_0)
   Genes: Serratia_liquefaciens_S38_bc38__testmultiplegenomes.RAST.CDS.4256 or Serratia_liquefaciens_S38_bc38__testmultiplegenomes.RAST.CDS.4256

6. inosine 5 phosphate NADP plus oxidoreductase aminating, EC 1.6.6.8, 1.7.1.7
   NADPH + 2 H+ + GMP → NADP + NH3 + IMP  (cytosol_0)
   Genes: Serratia_liquefaciens_S38_bc38__testmultiplegenomes.RAST.CDS.2292

7. IMP:L-aspartate ligase (GDP-forming), EC 6.3.4.4
   GTP + L-Aspartate + IMP → Phosphate + GDP + 2 H+ + Adenylosuccinate  (cytosol_0)
   Genes: Serratia_liquefaciens_S38_bc38__testmultiplegenomes.RAST.CDS.2671

8. N6 1 2 dicarboxyethylAMP AMP lyase fumarate forming, EC 4.3.2.2
   Adenylosuccinate ⇌ AMP + Fumarate  (cytosol_0)
   Genes: Serratia_liquefaciens_S38_bc38__testmultiplegenomes.RAST.CDS.871 or Serratia_liquefaciens_S38_bc38__testmultiplegenomes.RAST.CDS.871

9. 1 5 Phosphoribosyl 5 amino 4 N succinocarboxamide imidazole AMP lyase, EC 4.3.2.2
   SAICAR ⇌ H+ + Fumarate + AICAR  (cytosol_0)
   Genes: Serratia_liquefaciens_S38_bc38__testmultiplegenomes.RAST.CDS.871

10. 1 5 Phosphoribosyl 5 amino 4 imidazolecarboxamide pyrophosphate phosphoribosyltransferase, EC 2.4.2.7
   PPi + H+ + AICAR ⇌ PRPP + 5-Amino-4-imidazolecarboxyamide  (cytosol_0)
   Genes: Serratia_liquefaciens_S38_bc38__testmultiplegenomes.RAST.CDS.1946

11. IMP diphosphate phospho D ribosyltransferase, EC 2.4.2.8
   PRPP + HYXN → PPi + H+ + IMP  (cytosol_0)
   Genes: Serratia_liquefaciens_S38_bc38__testmultiplegenomes.RAST.CDS.3846

12. Inosine 5'-monophosphate phosphohydrolase, EC 3.1.3.5, 3.1.3.99
   H2O + IMP → Phosphate + Inosine  (cytosol_0)
   Genes: Serratia_liquefaciens_S38_bc38__testmultiplegenomes.RAST.CDS.2239 or (Serratia_liquefaciens_S38_bc38__testmultiplegenomes.RAST.CDS.3234 or Serratia_liquefaciens_S38_bc38__testmultiplegenomes.RAST.CDS.1932) or (Serratia_liquefaciens_S38_bc38__testmultiplegenomes.RAST.CDS.2876 or Serratia_liquefaciens_S38_bc38__testmultiplegenomes.RAST.CDS.4315 or Serratia_liquefaciens_S38_bc38__testmultiplegenomes.RAST.CDS.2239)

13. inosine phosphate alpha D ribosyltransferase, EC 2.4.2.1, 2.4.2.15
   Phosphate + Inosine ⇌ HYXN + Ribose 1-phosphate  (cytosol_0)
   Genes: Serratia_liquefaciens_S38_bc38__testmultiplegenomes.RAST.CDS.2408 or Serratia_liquefaciens_S38_bc38__testmultiplegenomes.RAST.CDS.3741

14. hypoxanthine NAD plus oxidoreductase, EC 1.17.1.4
   H2O + NAD + HYXN ⇌ NADH + H+ + XAN  (cytosol_0)
   Genes: Serratia_liquefaciens_S38_bc38__testmultiplegenomes.RAST.CDS.589 or Serratia_liquefaciens_S38_bc38__testmultiplegenomes.RAST.CDS.590 or Serratia_liquefaciens_S38_bc38__testmultiplegenomes.RAST.CDS.590

15. xanthine:NAD+ oxidoreductase, EC 1.1.1.204, 1.17.1.4
   H2O + NAD + XAN → NADH + H+ + Urate  (cytosol_0)
   Genes: Serratia_liquefaciens_S38_bc38__testmultiplegenomes.RAST.CDS.589 and Serratia_liquefaciens_S38_bc38__testmultiplegenomes.RAST.CDS.590 and Serratia_liquefaciens_S38_bc38__testmultiplegenomes.RAST.CDS.590

16. Xanthosine ribohydrolase, EC 3.2.2.1, 3.2.2.8
   H2O + Xanthosine ⇌ D-Ribose + XAN  (cytosol_0)
   Genes: Serratia_liquefaciens_S38_bc38__testmultiplegenomes.RAST.CDS.3466 or Serratia_liquefaciens_S38_bc38__testmultiplegenomes.RAST.CDS.184

17. Adenosine ribohydrolase, EC 3.2.2.1, 3.2.2.7, 3.2.2.8
   H2O + Adenosine ⇌ D-Ribose + Adenine  (cytosol_0)
   Genes: Serratia_liquefaciens_S38_bc38__testmultiplegenomes.RAST.CDS.3537

18. Inosine ribohydrolase, EC 3.2.2.1, 3.2.2.2, 3.2.2.8
   H2O + Inosine ⇌ D-Ribose + HYXN  (cytosol_0)
   Genes: Serratia_liquefaciens_S38_bc38__testmultiplegenomes.RAST.CDS.3537 or (Serratia_liquefaciens_S38_bc38__testmultiplegenomes.RAST.CDS.184 or Serratia_liquefaciens_S38_bc38__testmultiplegenomes.RAST.CDS.3466)

19. Guanosine ribohydrolase, EC 3.2.2.1, 3.2.2.8
   H2O + Guanosine ⇌ D-Ribose + Guanine  (cytosol_0)
   Genes: Serratia_liquefaciens_S38_bc38__testmultiplegenomes.RAST.CDS.3466 or Serratia_liquefaciens_S38_bc38__testmultiplegenomes.RAST.CDS.184

20. guanosine phosphate alpha D ribosyltransferase, EC 2.4.2.1, 2.4.2.15
   Phosphate + Guanosine ⇌ Guanine + Ribose 1-phosphate  (cytosol_0)
   Genes: Serratia_liquefaciens_S38_bc38__testmultiplegenomes.RAST.CDS.2408 or Serratia_liquefaciens_S38_bc38__testmultiplegenomes.RAST.CDS.3741

21. GMP diphosphate 5 phospho alpha D ribosyltransferase, EC 2.4.2.22, 2.4.2.7, 2.4.2.8
   PRPP + Guanine → PPi + H+ + GMP  (cytosol_0)
   Genes: Serratia_liquefaciens_S38_bc38__testmultiplegenomes.RAST.CDS.3846 or Serratia_liquefaciens_S38_bc38__testmultiplegenomes.RAST.CDS.2124

22. Guanosine 5'-monophosphate phosphohydrolase, EC 3.1.3.5
   H2O + GMP → Phosphate + Guanosine  (cytosol_0)
   Genes: Serratia_liquefaciens_S38_bc38__testmultiplegenomes.RAST.CDS.2239 or (Serratia_liquefaciens_S38_bc38__testmultiplegenomes.RAST.CDS.1932 or Serratia_liquefaciens_S38_bc38__testmultiplegenomes.RAST.CDS.3234) or (Serratia_liquefaciens_S38_bc38__testmultiplegenomes.RAST.CDS.2239 or Serratia_liquefaciens_S38_bc38__testmultiplegenomes.RAST.CDS.4315 or Serratia_liquefaciens_S38_bc38__testmultiplegenomes.RAST.CDS.2876)

23. ATP guanosine 5 phosphotransferase, EC 2.7.1.73
   ATP + Guanosine → ADP + H+ + GMP  (cytosol_0)
   Genes: Serratia_liquefaciens_S38_bc38__testmultiplegenomes.RAST.CDS.1935

24. ATP GMP phosphotransferase, EC 2.7.4.8
   ATP + H+ + GMP ⇌ ADP + GDP  (cytosol_0)
   Genes: Serratia_liquefaciens_S38_bc38__testmultiplegenomes.RAST.CDS.3084

25. Deoxyguanosine:orthophosphate ribosyltransferase, EC 2.4.2.1, 2.4.2.4
   Phosphate + Deoxyguanosine ⇌ Guanine + deoxyribose-1-phosphate  (cytosol_0)
   Genes: Serratia_liquefaciens_S38_bc38__testmultiplegenomes.RAST.CDS.2408 or Serratia_liquefaciens_S38_bc38__testmultiplegenomes.RAST.CDS.3741

26. Guanine aminohydrolase, EC 3.5.4.3
   H2O + H+ + Guanine → NH3 + XAN  (cytosol_0)
   Genes: Serratia_liquefaciens_S38_bc38__testmultiplegenomes.RAST.CDS.591

27. XMP:pyrophosphate phosphoribosyltransferase, EC 2.4.2.22, 2.4.2.8
   PRPP + XAN → PPi + H+ + XMP  (cytosol_0)
   Genes: Serratia_liquefaciens_S38_bc38__testmultiplegenomes.RAST.CDS.2124

28. Xanthosine 5'-phosphate phosphohydrolase, EC 3.1.3.5
   H2O + XMP → Phosphate + Xanthosine  (cytosol_0)
   Genes: Serratia_liquefaciens_S38_bc38__testmultiplegenomes.RAST.CDS.2239 or (Serratia_liquefaciens_S38_bc38__testmultiplegenomes.RAST.CDS.1932 or Serratia_liquefaciens_S38_bc38__testmultiplegenomes.RAST.CDS.3234) or (Serratia_liquefaciens_S38_bc38__testmultiplegenomes.RAST.CDS.2239 or Serratia_liquefaciens_S38_bc38__testmultiplegenomes.RAST.CDS.2876 or Serratia_liquefaciens_S38_bc38__testmultiplegenomes.RAST.CDS.4315)

29. Xanthosine:orthophosphate ribosyltransferase, EC 2.4.2.-, 2.4.2.1
   Phosphate + Xanthosine ⇌ XAN + Ribose 1-phosphate  (cytosol_0)
   Genes: Serratia_liquefaciens_S38_bc38__testmultiplegenomes.RAST.CDS.2408 or Serratia_liquefaciens_S38_bc38__testmultiplegenomes.RAST.CDS.3741

30. Adenosine phosphate alpha D ribosyltransferase, EC 2.4.2.1
   Phosphate + Adenosine ⇌ Adenine + Ribose 1-phosphate  (cytosol_0)
   Genes: Serratia_liquefaciens_S38_bc38__testmultiplegenomes.RAST.CDS.2408 or Serratia_liquefaciens_S38_bc38__testmultiplegenomes.RAST.CDS.3741

31. Adenine aminohydrolase, EC 3.5.4.2
   H2O + H+ + Adenine → NH3 + HYXN  (cytosol_0)
   Genes: Serratia_liquefaciens_S38_bc38__testmultiplegenomes.RAST.CDS.1967

32. Deoxyinosine:orthophosphate ribosyltransferase, EC 2.4.2.1, 2.4.2.4
   Phosphate + Deoxyinosine ⇌ HYXN + deoxyribose-1-phosphate  (cytosol_0)
   Genes: Serratia_liquefaciens_S38_bc38__testmultiplegenomes.RAST.CDS.2408 or Serratia_liquefaciens_S38_bc38__testmultiplegenomes.RAST.CDS.3741

33. Deoxyadenosine:orthophosphate ribosyltransferase, EC 2.4.2.1
   Phosphate + Deoxyadenosine ⇌ Adenine + deoxyribose-1-phosphate  (cytosol_0)
   Genes: Serratia_liquefaciens_S38_bc38__testmultiplegenomes.RAST.CDS.2408 or Serratia_liquefaciens_S38_bc38__testmultiplegenomes.RAST.CDS.3741

34. AMP phosphoribohydrolase, EC 3.2.2.4
   H2O + AMP ⇌ ribose-5-phosphate + Adenine  (cytosol_0)
   Genes: Serratia_liquefaciens_S38_bc38__testmultiplegenomes.RAST.CDS.4823

35. AMP diphosphate phospho D ribosyltransferase, EC 2.4.2.7, 2.4.2.8
   PRPP + Adenine → PPi + AMP + H+  (cytosol_0)
   Genes: Serratia_liquefaciens_S38_bc38__testmultiplegenomes.RAST.CDS.1946

36. IMP:NAD+ oxidoreductase, EC 1.1.1.205
   H2O + NAD + IMP ⇌ NADH + H+ + XMP  (cytosol_0)
   Genes: Serratia_liquefaciens_S38_bc38__testmultiplegenomes.RAST.CDS.4254 or Serratia_liquefaciens_S38_bc38__testmultiplegenomes.RAST.CDS.4255

37. ATP:inosine 5'-phosphotransferase, EC 2.7.1.73
   ATP + Inosine → ADP + H+ + IMP  (cytosol_0)
   Genes: Serratia_liquefaciens_S38_bc38__testmultiplegenomes.RAST.CDS.1935

38. IMP 1,2-hydrolase (decyclizing), EC 2.1.2.3, 3.5.4.10
   H2O + IMP ⇌ FAICAR  (cytosol_0)
   Genes: Serratia_liquefaciens_S38_bc38__testmultiplegenomes.RAST.CDS.2726

39. 10 Formyltetrahydrofolate 5 phosphoribosyl 5 amino 4 imidazolecarboxamide formyltransferase, EC 2.1.2.3
   10-Formyltetrahydrofolate + AICAR ⇌ Tetrahydrofolate + FAICAR  (cytosol_0)
   Genes: Serratia_liquefaciens_S38_bc38__testmultiplegenomes.RAST.CDS.2726

40. 10 Formyltetrahydrofolate 5 phosphoribosylglycinamide formyltransferase, EC 2.1.2.2
   10-Formyltetrahydrofolate + GAR ⇌ H+ + Tetrahydrofolate + N-Formyl-GAR  (cytosol_0)
   Genes: Serratia_liquefaciens_S38_bc38__testmultiplegenomes.RAST.CDS.4332

41. 5 Phosphoribosylformylglycinamide L glutamine amido ligase ADP forming, EC 6.3.5.3
   H2O + ATP + L-Glutamine + N-Formyl-GAR → ADP + Phosphate + L-Glutamate + H+ + 5'-Phosphoribosylformylglycinamidine  (cytosol_0)
   Genes: Serratia_liquefaciens_S38_bc38__testmultiplegenomes.RAST.CDS.4199 and Serratia_liquefaciens_S38_bc38__testmultiplegenomes.RAST.CDS.4199

42. 2 Formamido N1 5 phosphoribosylacetamidine cyclo ligase ADP forming, EC 6.3.3.1
   ATP + 5'-Phosphoribosylformylglycinamidine → ADP + Phosphate + H+ + AIR  (cytosol_0)
   Genes: Serratia_liquefaciens_S38_bc38__testmultiplegenomes.RAST.CDS.4333

43. 5 amino 1 5 phospho D ribosylimidazole carbon dioxide ligase ADP forming, EC 6.3.4.18
   ATP + H2CO3 + AIR → ADP + Phosphate + H+ + 5-phosphoribosyl-5-carboxyaminoimidazole  (cytosol_0)
   Genes: Serratia_liquefaciens_S38_bc38__testmultiplegenomes.RAST.CDS.1916

44. 5-carboxyamino-1-(5-phospho-D-ribosyl)imidazole carboxymutase, EC 5.4.99.18
   5-phosphoribosyl-5-carboxyaminoimidazole ⇌ 5'-Phosphoribosyl-4-carboxy-5-aminoimidazole  (cytosol_0)
   Genes: Serratia_liquefaciens_S38_bc38__testmultiplegenomes.RAST.CDS.1915

45. 1 5 Phosphoribosyl 5 amino 4 carboxyimidazole L aspartate ligase ADP forming, EC 6.3.2.6
   ATP + L-Aspartate + 5'-Phosphoribosyl-4-carboxy-5-aminoimidazole → ADP + Phosphate + H+ + SAICAR  (cytosol_0)
   Genes: Serratia_liquefaciens_S38_bc38__testmultiplegenomes.RAST.CDS.4355

46. 5 phosphoribosylamine diphosphate phospho alpha D ribosyltransferase glutamate amidating, EC 2.4.2.14
   H2O + L-Glutamine + PRPP → PPi + L-Glutamate + H+ + 5-Phosphoribosylamine  (cytosol_0)
   Genes: Serratia_liquefaciens_S38_bc38__testmultiplegenomes.RAST.CDS.4542

47. 5-Phospho-D-ribosylamine:glycine ligase (ADP-forming), EC 6.3.4.13
   ATP + Glycine + 5-Phosphoribosylamine → ADP + Phosphate + H+ + GAR  (cytosol_0)
   Genes: Serratia_liquefaciens_S38_bc38__testmultiplegenomes.RAST.CDS.2727

48. (S)(+)-Allantoin racemase, EC 5.1.99.3
   Allantoin ⇌ (R)-Allantoin  (cytosol_0)
   Genes: Serratia_liquefaciens_S38_bc38__testmultiplegenomes.RAST.CDS.2172

49. allantoin racemase, EC 5.1.99.3
   (S)-(+)-allantoin ⇌ (R)-Allantoin  (cytosol_0)
   Genes: Serratia_liquefaciens_S38_bc38__testmultiplegenomes.RAST.CDS.2172

50. 2 Deoxyguanosine 5 triphosphate oxydized thioredoxin 2 oxidoreductase, EC 1.17.4.2
   GTP + trdrd → H2O + dGTP + trdox  (cytosol_0)
   Genes: Serratia_liquefaciens_S38_bc38__testmultiplegenomes.RAST.CDS.2572

51. dGTP pyruvate 2 O phosphotransferase, EC 2.7.1.40
   Pyruvate + dGTP ⇌ Phosphoenolpyruvate + H+ + dGDP  (cytosol_0)
   Genes: Serratia_liquefaciens_S38_bc38__testmultiplegenomes.RAST.CDS.712 or Serratia_liquefaciens_S38_bc38__testmultiplegenomes.RAST.CDS.84

52. dATP pyruvate 2 O phosphotransferase, EC 2.7.1.40
   Pyruvate + dATP ⇌ Phosphoenolpyruvate + H+ + dADP  (cytosol_0)
   Genes: Serratia_liquefaciens_S38_bc38__testmultiplegenomes.RAST.CDS.84 or Serratia_liquefaciens_S38_bc38__testmultiplegenomes.RAST.CDS.712

53. ATP dAMP phosphotransferase, EC 2.7.4.11, 2.7.4.3
   ATP + H+ + dAMP ⇌ ADP + dADP  (cytosol_0)
   Genes: Serratia_liquefaciens_S38_bc38__testmultiplegenomes.RAST.CDS.1940

54. ATP dADP phosphotransferase, EC 2.7.4.6
   ATP + dADP ⇌ ADP + dATP  (cytosol_0)
   Genes: Serratia_liquefaciens_S38_bc38__testmultiplegenomes.RAST.CDS.4235

55. ATP:(d)GMP phosphotransferase, EC 2.7.4.12, 2.7.4.8
   ATP + H+ + dGMP ⇌ ADP + dGDP  (cytosol_0)
   Genes: Serratia_liquefaciens_S38_bc38__testmultiplegenomes.RAST.CDS.3084

56. ATP dGDP phosphotransferase, EC 2.7.4.6
   ATP + dGDP ⇌ ADP + dGTP  (cytosol_0)
   Genes: Serratia_liquefaciens_S38_bc38__testmultiplegenomes.RAST.CDS.4235

57. dGTP triphosphohydrolase, EC 3.1.5.1
   H2O + dGTP ⇌ Deoxyguanosine + Triphosphate  (cytosol_0)
   Genes: Serratia_liquefaciens_S38_bc38__testmultiplegenomes.RAST.CDS.2278

58. 2 Deoxyguanosine 5 triphosphate diphosphohydrolase, EC 3.6.1.-, 3.6.1.19
   H2O + dGTP → PPi + 2 H+ + dGMP  (cytosol_0)
   Genes: Serratia_liquefaciens_S38_bc38__testmultiplegenomes.RAST.CDS.2273

59. 2'-Deoxyguanosine 5'-monophosphate phosphohydrolase, EC 3.1.3.5
   H2O + dGMP → Phosphate + Deoxyguanosine  (cytosol_0)
   Genes: (Serratia_liquefaciens_S38_bc38__testmultiplegenomes.RAST.CDS.2239 or Serratia_liquefaciens_S38_bc38__testmultiplegenomes.RAST.CDS.4315 or Serratia_liquefaciens_S38_bc38__testmultiplegenomes.RAST.CDS.2876) or Serratia_liquefaciens_S38_bc38__testmultiplegenomes.RAST.CDS.2239 or (Serratia_liquefaciens_S38_bc38__testmultiplegenomes.RAST.CDS.3234 or Serratia_liquefaciens_S38_bc38__testmultiplegenomes.RAST.CDS.1932)

60. ATP GDP phosphotransferase, EC 2.7.4.6
   ATP + GDP ⇌ ADP + GTP  (cytosol_0)
   Genes: Serratia_liquefaciens_S38_bc38__testmultiplegenomes.RAST.CDS.4235

61. Adenosine 5'-monophosphate phosphohydrolase, EC 3.1.3.5
   H2O + AMP → Phosphate + Adenosine  (cytosol_0)
   Genes: Serratia_liquefaciens_S38_bc38__testmultiplegenomes.RAST.CDS.1809 or Serratia_liquefaciens_S38_bc38__testmultiplegenomes.RAST.CDS.3327 or Serratia_liquefaciens_S38_bc38__testmultiplegenomes.RAST.CDS.2239 or (Serratia_liquefaciens_S38_bc38__testmultiplegenomes.RAST.CDS.3234 or Serratia_liquefaciens_S38_bc38__testmultiplegenomes.RAST.CDS.1932)

62. Adenosine aminohydrolase, EC 3.5.4.4
   H2O + H+ + Adenosine → NH3 + Inosine  (cytosol_0)
   Genes: Serratia_liquefaciens_S38_bc38__testmultiplegenomes.RAST.CDS.644

63. Carbamoyl-phosphate:oxamate carbamoyltransferase, EC 2.1.3.5
   Carbamoylphosphate + Oxamate → Phosphate + Oxalurate  (cytosol_0)
   Genes: Serratia_liquefaciens_S38_bc38__testmultiplegenomes.RAST.CDS.2160

64. P1 P4 bis5 adenosyl tetraphosphate nucleotidebisphosphohydrolase, EC 3.6.1.41
   H2O + AppppA → 2 ADP  (cytosol_0)
   Genes: Serratia_liquefaciens_S38_bc38__testmultiplegenomes.RAST.CDS.2346

65. GDP phosphohydrolase, EC 3.6.1.42, 3.6.1.5, 3.6.1.6
   H2O + GDP → Phosphate + 2 H+ + GMP  (cytosol_0)
   Genes: Serratia_liquefaciens_S38_bc38__testmultiplegenomes.RAST.CDS.3133

66. ADPribose ribophosphohydrolase, EC 3.6.1.-, 3.6.1.13, 3.6.1.21
   H2O + ADPribose → AMP + 2 H+ + ribose-5-phosphate  (cytosol_0)
   Genes: Serratia_liquefaciens_S38_bc38__testmultiplegenomes.RAST.CDS.3728

67. 2 Deoxyadenosine 5 diphosphate oxidized thioredoxin 2 oxidoreductase, EC 1.17.4.1
   ADP + trdrd → H2O + dADP + trdox  (cytosol_0)
   Genes: (Serratia_liquefaciens_S38_bc38__testmultiplegenomes.RAST.CDS.4136 and Serratia_liquefaciens_S38_bc38__testmultiplegenomes.RAST.CDS.4134 and Serratia_liquefaciens_S38_bc38__testmultiplegenomes.RAST.CDS.4135) or Serratia_liquefaciens_S38_bc38__testmultiplegenomes.RAST.CDS.4602 or Serratia_liquefaciens_S38_bc38__testmultiplegenomes.RAST.CDS.4603

68. GTP pyruvate 2 O phosphotransferase, EC 2.7.1.40
   Pyruvate + GTP → GDP + Phosphoenolpyruvate + H+  (cytosol_0)
   Genes: Serratia_liquefaciens_S38_bc38__testmultiplegenomes.RAST.CDS.84 or Serratia_liquefaciens_S38_bc38__testmultiplegenomes.RAST.CDS.712

69. ATP GTP 3 diphosphotransferase, EC 2.7.6.5
   ATP + GTP → AMP + 2 H+ + Guanosine 5'-triphosphate,3'-diphosphate  (cytosol_0)
   Genes: Serratia_liquefaciens_S38_bc38__testmultiplegenomes.RAST.CDS.2274 or Serratia_liquefaciens_S38_bc38__testmultiplegenomes.RAST.CDS.3082

70. Guanosine 3'-diphosphate 5'-triphosphate 5'-phosphohydrolase, EC 3.6.1.11, 3.6.1.40
   H2O + Guanosine 5'-triphosphate,3'-diphosphate → Phosphate + H+ + Guanosine 3',5'-bis(diphosphate)  (cytosol_0)
   Genes: Serratia_liquefaciens_S38_bc38__testmultiplegenomes.RAST.CDS.2876

71. guanosine 3 5 bisdiphosphate 3 diphosphohydrolase, EC 3.1.7.2
   H2O + Guanosine 3',5'-bis(diphosphate) → PPi + GDP  (cytosol_0)
   Genes: Serratia_liquefaciens_S38_bc38__testmultiplegenomes.RAST.CDS.3082

72. ATP diphosphate lyase cyclizing 3 5 cyclic AMP forming, EC 4.6.1.1
   ATP → PPi + H+ + cAMP  (cytosol_0)
   Genes: Serratia_liquefaciens_S38_bc38__testmultiplegenomes.RAST.CDS.2855

73. Adenosine 3',5'-phosphate 5'-nucleotidohydrolase, EC 3.1.4.17, 3.1.4.53
   H2O + cAMP ⇌ AMP + H+  (cytosol_0)
   Genes: Serratia_liquefaciens_S38_bc38__testmultiplegenomes.RAST.CDS.1783 or Serratia_liquefaciens_S38_bc38__testmultiplegenomes.RAST.CDS.3730

74. Urea amidohydrolase, EC 3.5.1.5
   H2O + 2 H+ + Urea → CO2 + 2 NH3  (cytosol_0)
   Genes: Serratia_liquefaciens_S38_bc38__testmultiplegenomes.RAST.CDS.4382

75. 2',3'-Cyclic AMP 3'-nucleotidohydrolase, EC 3.1.4.16
   H2O + 2',3'-Cyclic AMP → H+ + 3'-AMP  (cytosol_0)
   Genes: Serratia_liquefaciens_S38_bc38__testmultiplegenomes.RAST.CDS.3234 or Serratia_liquefaciens_S38_bc38__testmultiplegenomes.RAST.CDS.2652

76. 2',3'-Cyclic GMP 3'-nucleotidohydrolase, EC 3.1.4.16
   H2O + 2',3'-Cyclic GMP → H+ + Gp  (cytosol_0)
   Genes: Serratia_liquefaciens_S38_bc38__testmultiplegenomes.RAST.CDS.2652 or Serratia_liquefaciens_S38_bc38__testmultiplegenomes.RAST.CDS.3234

77. GTP phosphohydrolase (vesicle-releasing), EC 3.6.1.15, 3.6.1.5, 3.6.5.1
   H2O + GTP → Phosphate + GDP + H+  (cytosol_0)
   Genes: Serratia_liquefaciens_S38_bc38__testmultiplegenomes.RAST.CDS.2684

78. 2'-Deoxyadenosine 5'-monophosphate phosphohydrolase, EC 3.1.3.5
   H2O + dAMP → Phosphate + Deoxyadenosine  (cytosol_0)
   Genes: (Serratia_liquefaciens_S38_bc38__testmultiplegenomes.RAST.CDS.1932 or Serratia_liquefaciens_S38_bc38__testmultiplegenomes.RAST.CDS.3234) or Serratia_liquefaciens_S38_bc38__testmultiplegenomes.RAST.CDS.2239 or (Serratia_liquefaciens_S38_bc38__testmultiplegenomes.RAST.CDS.2239 or Serratia_liquefaciens_S38_bc38__testmultiplegenomes.RAST.CDS.4315 or Serratia_liquefaciens_S38_bc38__testmultiplegenomes.RAST.CDS.2876)

79. Deoxyadenosine aminohydrolase, EC 3.5.4.4
   H2O + H+ + Deoxyadenosine → NH3 + Deoxyinosine  (cytosol_0)
   Genes: Serratia_liquefaciens_S38_bc38__testmultiplegenomes.RAST.CDS.644

80. GTP diphosphohydrolase diphosphate forming, EC 3.6.1.19, 3.6.1.8
   H2O + GTP → PPi + 2 H+ + GMP  (cytosol_0)
   Genes: Serratia_liquefaciens_S38_bc38__testmultiplegenomes.RAST.CDS.2273

81. 2 Deoxyguanosine 5 diphosphate oxidized thioredoxin 2 oxidoreductase, EC 1.17.4.1
   GDP + trdrd → H2O + dGDP + trdox  (cytosol_0)
   Genes: (Serratia_liquefaciens_S38_bc38__testmultiplegenomes.RAST.CDS.4136 and Serratia_liquefaciens_S38_bc38__testmultiplegenomes.RAST.CDS.4135 and Serratia_liquefaciens_S38_bc38__testmultiplegenomes.RAST.CDS.4134) or Serratia_liquefaciens_S38_bc38__testmultiplegenomes.RAST.CDS.2874 or Serratia_liquefaciens_S38_bc38__testmultiplegenomes.RAST.CDS.4602 or Serratia_liquefaciens_S38_bc38__testmultiplegenomes.RAST.CDS.4603

82. ATP diphosphohydrolase diphosphate forming, EC 3.6.1.8
   H2O + ATP → PPi + AMP + 2 H+  (cytosol_0)
   Genes: Serratia_liquefaciens_S38_bc38__testmultiplegenomes.RAST.CDS.2273 or Serratia_liquefaciens_S38_bc38__testmultiplegenomes.RAST.CDS.1295

83. 5-Hydroxyisourate amidohydrolase, EC 3.5.2.17
   H2O + 5-Hydroxyisourate → H+ + 5-Hydroxy-2-oxo-4-ureido-2,5-dihydro-1H-imidazole-5-carboxylate  (cytosol_0)
   Genes: Serratia_liquefaciens_S38_bc38__testmultiplegenomes.RAST.CDS.2149

84. rxn04457
   5-Hydroxy-2-oxo-4-ureido-2,5-dihydro-1H-imidazole-5-carboxylate → CO2 + (R)-Allantoin  (cytosol_0)
   Genes: unknown gene

85. 5-hydroxy-2-oxo-4-ureido-2,5-dihydro-1H-imidazole-5-carboxylate carboxy-lyase [(S)-allantoin-forming], EC 4.1.1.97
   H+ + 5-Hydroxy-2-oxo-4-ureido-2,5-dihydro-1H-imidazole-5-carboxylate → CO2 + (S)-(+)-allantoin  (cytosol_0)
   Genes: Serratia_liquefaciens_S38_bc38__testmultiplegenomes.RAST.CDS.2150

86. (S)(+)-Allantoin amidohydrolase, EC 3.5.2.5
   H2O + (S)-(+)-allantoin → H+ + Allantoate  (cytosol_0)
   Genes: Serratia_liquefaciens_S38_bc38__testmultiplegenomes.RAST.CDS.813

87. ATP dIDP phosphotransferase, EC 2.7.4.6
   ATP + dIDP ⇌ ADP + dITP  (cytosol_0)
   Genes: Serratia_liquefaciens_S38_bc38__testmultiplegenomes.RAST.CDS.4235

88. 2'-Deoxyinosine-5'-triphosphate pyrophosphohydrolase, EC 3.6.1.-, 3.6.1.19
   H2O + dITP → PPi + 2 H+ + dIMP  (cytosol_0)
   Genes: Serratia_liquefaciens_S38_bc38__testmultiplegenomes.RAST.CDS.3815

89. 2 Deoxyadenosine 5 triphosphate oxydized thioredoxin 2 oxidoreductase, EC 1.17.4.2
   ATP + trdrd → H2O + dATP + trdox  (cytosol_0)
   Genes: Serratia_liquefaciens_S38_bc38__testmultiplegenomes.RAST.CDS.2572

90. Inosine 5'-triphosphate pyrophosphohydrolase, EC 3.6.1.-, 3.6.1.19, 3.6.1.8
   H2O + ITP → PPi + 2 H+ + IMP  (cytosol_0)
   Genes: Serratia_liquefaciens_S38_bc38__testmultiplegenomes.RAST.CDS.3815

91. ATP IDP phosphotransferase, EC 2.7.4.6
   ATP + IDP ⇌ ADP + ITP  (cytosol_0)
   Genes: Serratia_liquefaciens_S38_bc38__testmultiplegenomes.RAST.CDS.4235

92. ITP phosphohydrolase, EC 3.6.1.-, 3.6.1.15, 3.6.1.5
   H2O + ITP → Phosphate + H+ + IDP  (cytosol_0)
   Genes: Serratia_liquefaciens_S38_bc38__testmultiplegenomes.RAST.CDS.2394